One subsystem of output_orthofinder_from_CFT073 (PaulineGHG/aucomana), a genome-scale metabolic model of an organism or community that the file does not name: 8 reactions and 9 genes.

1. Acetylornithine aminotransferase
   2-oxoglutarate + N-acetyl-L-ornithine <-> N-acetyl-L-glutamate 5-semialdehyde + L-glutamate  (cytosol)
   Genes: UTI89_C3862

2. N-acetyl-gamma-glutamyl-phosphate reductase
   N-acetyl-L-glutamate 5-semialdehyde + NADP+ + phosphate <-> H+ + N-acetylglutamyl-phosphate + NADPH  (cytosol)
   Genes: UTI89_C4549

3. Acetylglutamate kinase
   N-acetyl-L-glutamate + ATP <-> N-acetylglutamyl-phosphate + ADP  (cytosol)
   Genes: UTI89_C4550

4. Amino-acid acetyltransferase
   L-glutamate + acetyl-CoA <-> H+ + N-acetyl-L-glutamate + CoA  (cytosol)
   Genes: UTI89_C3219

5. Carbamoyl-phosphate synthase
   2 ATP + hydrogencarbonate + L-glutamine + H2O -> L-glutamate + carbamoyl phosphate + 2 ADP + phosphate + 2 H+  (cytosol)
   Genes: (UTI89_C0036) or (UTI89_C0037)

6. Acetylornithine deacetylase
   N-acetyl-L-citrulline + H2O -> L-citrulline + acetate  (cytosol)
   Genes: UTI89_C4548

7. Argininosuccinate synthase
   L-aspartate + ATP + L-citrulline -> H+ + L-arginino-succinate + diphosphate + AMP  (cytosol)
   Genes: UTI89_C3604

8. Argininosuccinate lyase
   L-arginino-succinate <-> fumarate + L-arginine  (cytosol)
   Genes: UTI89_C4551

Subsystem: L-arginine biosynthesis III (via N-acetyl-L-citrulline)